Pathway: Fructose and mannose metabolism - Sphingorhabdus sp. SMR4y
KEGG pathway sfla00051
Organism: Sphingorhabdus sp. SMR4y (Prokaryotes > Bacteria > Alphaproteobacteria > Sphingorhabdus)
The steps and any description are KEGG's general ones. This genome's genes are matched to them by orthology.
Class: Metabolism > Carbohydrate metabolism

[GDP-Man biosynthesis, Fru-6P => GDP-Man (module M01000, complete in this genome)]
(1) D-Fructose 6-phosphate <=> D-Mannose 6-phosphate. D-Mannose 6-phosphate <=> D-Fructose 6-phosphate (R00772, EC 5.3.1.8). Catalysed by mannose-6-phosphate isomerase: manA (SPHFLASMR4Y_00283).
(2) D-Mannose 6-phosphate <=> D-Mannose 1-phosphate (R01818, EC 5.4.2.8). Catalysed by phosphomannomutase: algC (SPHFLASMR4Y_02253).
(3) D-Mannose 1-phosphate => GDP-mannose. GTP + D-Mannose 1-phosphate <=> Diphosphate + GDP-mannose (R00885, EC 2.7.7.13). Catalysed by mannose-1-phosphate guanylyltransferase: cpsB (SPHFLASMR4Y_00282).

[Further reactions]
* D-Fructose 6-phosphate => D-Fructose 1,6-bisphosphate. ATP + D-Fructose 6-phosphate <=> ADP + D-Fructose 1,6-bisphosphate (R00756, EC 2.7.1.11). Catalysed by ATP-dependent phosphofructokinase / diphosphate-dependent phosphofructokinase: pfp (SPHFLASMR4Y_01199).
* D-Fructose 1,6-bisphosphate => D-Fructose 6-phosphate. D-Fructose 1,6-bisphosphate + H2O <=> D-Fructose 6-phosphate + Orthophosphate (R00762, EC 3.1.3.11). Catalysed by fructose-1,6-bisphosphatase II / sedoheptulose-1,7-bisphosphatase: glpX (SPHFLASMR4Y_02885).
* D-Fructose 6-phosphate <=> D-Fructose 1,6-bisphosphate. Diphosphate + D-Fructose 6-phosphate <=> Orthophosphate + D-Fructose 1,6-bisphosphate (R00764, EC 2.7.1.90). Catalysed by ATP-dependent phosphofructokinase / diphosphate-dependent phosphofructokinase: pfp.
* D-Fructose 1,6-bisphosphate <=> D-Glyceraldehyde 3-phosphate. D-Fructose 1,6-bisphosphate <=> Glycerone phosphate + D-Glyceraldehyde 3-phosphate (R01068, EC 4.1.2.13). Catalysed by fructose-bisphosphate aldolase, class I: fda (SPHFLASMR4Y_01130).
* D-Glyceraldehyde 3-phosphate <=> Glycerone phosphate (R01015, EC 5.3.1.1). Catalysed by triosephosphate isomerase (TIM): tpiA (SPHFLASMR4Y_01079).
* D-Fructose 1-phosphate <=> Glycerone phosphate + D-Glyceraldehyde (R02568, EC 4.1.2.13). Catalysed by fructose-bisphosphate aldolase, class I: fda.
* D-Mannose => D-Mannose 6-phosphate. Protein N(pi)-phospho-L-histidine + D-Mannose <=> Protein histidine + D-Mannose 6-phosphate (R02630, EC 2.7.1.191). Catalysed by mannose PTS system EIIA component: manX (SPHFLASMR4Y_00969).
* 2-(alpha-D-Mannosyl)-3-phosphoglycerate => 2-O-(alpha-D-Mannosyl)-D-glycerate. 2-(alpha-D-Mannosyl)-3-phosphoglycerate + H2O <=> 2-O-(alpha-D-Mannosyl)-D-glycerate + Orthophosphate (R05790, EC 3.1.3.70). Catalysed by mannosyl-3-phosphoglycerate phosphatase: gpgP (SPHFLASMR4Y_01597).
* D-Allose 6-phosphate <=> D-Allulose 6-phosphate (R09030, EC 5.3.1.6). Catalysed by ribose 5-phosphate isomerase B: ywlF (SPHFLASMR4Y_01265).

[Modules complete in this genome]
* GDP-Man biosynthesis, Fru-6P => GDP-Man (M01000)
